Stanieria-Cyanosphaera (paromita98/RECONSTRUCTION-OF-GENOME-SCALE-METABOLIC-MODEL): long chain fatty acid ester synthesis (engineered)
Organism: Stanieria cyanosphaera
37 reactions and 2 genes.

1. pyruvate:thiamin diphosphate acetaldehydetransferase (decarboxylating), EC 2.2.1.6, 4.1.3.18
   H+ + Pyruvate + TPP => CO2 + 2-Hydroxyethyl-ThPP  (cytosol)
   Genes: NC_019748_1_4818398_4820080 or NC_019748_1_751709_750123

2. rxn00544, EC 4.1.1.1
   TPP + Acetaldehyde <=> 2-Hydroxyethyl-ThPP  (cytosol)

3. pyruvate carboxy-lyase (acetaldehyde-forming), EC 4.1.1.1
   H+ + Pyruvate => CO2 + Acetaldehyde  (cytosol)

4. Butanoate:CoA ligase (AMP-forming), EC 6.2.1.3
   ATP + CoA + Butyrate => PPi + H+ + AMP + Butyryl-CoA  (cytosol)

5. Palmitate:CoA ligase (AMP-forming), EC 6.2.1.3
   ATP + CoA + Palmitate => PPi + H+ + AMP + Palmitoyl-CoA  (cytosol)

6. FACOAL140(ISO), EC 6.2.1.3
   ATP + CoA + fa1 => PPi + AMP + fa1coa  (cytosol)

7. FACOAL150(anteiso), EC 6.2.1.3
   ATP + CoA + fa4 => PPi + AMP + fa4coa  (cytosol)

8. FACOAL150(ISO), EC 6.2.1.3
   ATP + CoA + fa3 => PPi + AMP + fa3coa  (cytosol)

9. FACOAL160(ISO), EC 6.2.1.3
   ATP + CoA + fa6 => PPi + AMP + fa6coa  (cytosol)

10. FACOAL170(anteiso), EC 6.2.1.3
   ATP + CoA + fa12 => PPi + AMP + fa12coa  (cytosol)

11. FACOAL170(ISO), EC 6.2.1.3
   ATP + CoA + fa11 => PPi + AMP + fa11coa  (cytosol)

12. acyl-coenzyme A ligase, EC 6.2.1.3
   ATP + CoA + Myristic acid => PPi + H+ + AMP + Myristoyl-CoA  (cytosol)

13. fatty-acid-CoA ligase (decanoate transport via vectoral Co-A coupling), EC 6.2.1.3
   ATP [cytosol] + CoA [cytosol] + H+ [extracellular space] + Decanoate [extracellular space] => PPi [cytosol] + 2 H+ [cytosol] + AMP [cytosol] + Decanoyl-CoA [cytosol]

14. fatty-acid-CoA ligase (dodecanoate transport via vectoral Co-A coupling), EC 6.2.1.3
   ATP [cytosol] + CoA [cytosol] + H+ [extracellular space] + ddca [extracellular space] => PPi [cytosol] + 2 H+ [cytosol] + AMP [cytosol] + Lauroyl-CoA [cytosol]

15. fatty-acid-CoA ligase (tetradecanoate transport via vectoral Co-A coupling), EC 6.2.1.3
   ATP [cytosol] + CoA [cytosol] + H+ [extracellular space] + Myristic acid [extracellular space] => PPi [cytosol] + 2 H+ [cytosol] + AMP [cytosol] + Myristoyl-CoA [cytosol]

16. fatty-acid-CoA ligase (tetradecenoate transport via vectoral Co-A coupling), EC 6.2.1.3
   ATP [cytosol] + CoA [cytosol] + H+ [extracellular space] + tetradecenoate [extracellular space] => PPi [cytosol] + H+ [cytosol] + AMP [cytosol] + Tetradecenoyl-CoA [cytosol]

17. fatty-acid-CoA ligase (hexadecanoate transport via vectoral Co-A coupling), EC 6.2.1.3
   ATP [cytosol] + CoA [cytosol] + H+ [extracellular space] + Palmitate [extracellular space] => PPi [cytosol] + 2 H+ [cytosol] + AMP [cytosol] + Palmitoyl-CoA [cytosol]

18. fatty-acid-CoA ligase (hexadecenoate transport via vectoral Co-A coupling), EC 6.2.1.3
   ATP [cytosol] + CoA [cytosol] + H+ [extracellular space] + hexadecenoate [extracellular space] => PPi [cytosol] + H+ [cytosol] + AMP [cytosol] + Hexadecenoyl-CoA [cytosol]

19. fatty-acid-CoA ligase (octadecanoate transport via vectoral Co-A coupling), EC 6.2.1.3
   ATP [cytosol] + CoA [cytosol] + H+ [extracellular space] + ocdca [extracellular space] => PPi [cytosol] + 2 H+ [cytosol] + AMP [cytosol] + strcoa [cytosol]

20. fatty-acid-CoA ligase (octadecenoate transport via vectoral Co-A coupling), EC 6.2.1.3
   ATP [cytosol] + CoA [cytosol] + H+ [extracellular space] + octadecenoate [extracellular space] => PPi [cytosol] + H+ [cytosol] + AMP [cytosol] + Octadecenoyl-CoA [cytosol]

21. fatty-acid-CoA ligase (hexanoate transport via vectoral Co-A coupling), EC 6.2.1.3
   ATP [cytosol] + CoA [cytosol] + H+ [extracellular space] + Hexanoate [extracellular space] => PPi [cytosol] + 2 H+ [cytosol] + AMP [cytosol] + Hexanoyl-CoA [cytosol]

22. fatty-acid-CoA ligase (octanoate transport via vectoral Co-A coupling), EC 6.2.1.3
   ATP [cytosol] + CoA [cytosol] + H+ [extracellular space] + octanoate [extracellular space] => PPi [cytosol] + 2 H+ [cytosol] + AMP [cytosol] + Octanoyl-CoA [cytosol]

23. octanoyl-CoA ligase, EC 6.2.1.3
   ATP + CoA + octanoate => PPi + H+ + AMP + Octanoyl-CoA  (cytosol)

24. fatty-acid--CoA ligase (octadecynoate), EC 6.2.1.3
   ATP + CoA + octadecynoate => PPi + AMP + Octadecynoyl-CoA  (cytosol)

25. acyl-coenzyme A ligase, EC 6.2.1.3
   ATP + CoA + ocdca => PPi + H+ + AMP + strcoa  (cytosol)

26. acyl-coenzyme A ligase, EC 6.2.1.3
   ATP + CoA + ddca => PPi + H+ + AMP + Lauroyl-CoA  (cytosol)

27. fatty-acid--CoA ligase (decanoate), peroxisomal, EC 6.2.1.3
   ATP + CoA + Decanoate => PPi + H+ + AMP + Decanoyl-CoA  (cytosol)

28. fatty-acid--CoA ligase (Iso-C16:1), EC 6.2.1.3
   ATP + CoA + Fatty acid (Iso-C16:1) <=> PPi + H+ + AMP + Iso-C16:1 CoA  (cytosol)

29. fatty-acid--CoA ligase (anteiso-C17:1), EC 6.2.1.3
   ATP + CoA + Fatty acid (Anteiso-C17:1) <=> PPi + H+ + AMP + Anteiso-C17:1 CoA  (cytosol)

30. fatty-acid--CoA ligase (Iso-C17:1), EC 6.2.1.3
   ATP + CoA + Fatty acid (Iso-C17:1) <=> PPi + H+ + AMP + Iso-C17:1 CoA  (cytosol)

31. fatty-acid--CoA ligase (Iso-C14:0), EC 6.2.1.3
   ATP + CoA + fa1 => PPi + AMP + Iso-C14:0 CoA  (cytosol)

32. fatty-acid--CoA ligase (anteiso-C15:0), EC 6.2.1.3
   ATP + CoA + fa4 => PPi + AMP + Anteiso-C15:0 CoA  (cytosol)

33. fatty-acid--CoA ligase (Iso-C15:0), EC 6.2.1.3
   ATP + CoA + fa3 => PPi + AMP + Iso-C15:0 CoA  (cytosol)

34. fatty-acid--CoA ligase (Iso-C16:0), EC 6.2.1.3
   ATP + CoA + fa6 => PPi + AMP + Iso-C16:0 CoA  (cytosol)

35. fatty-acid--CoA ligase (Iso-C17:0), EC 6.2.1.3
   ATP + CoA + fa11 => PPi + AMP + Iso-C17:0 CoA  (cytosol)

36. acyl coa transferase (c18:1(c9)), EC 6.2.1.3
   ATP + CoA + Oleate => PPi + H+ + AMP + cis-octadec-9-enoyl-coa  (cytosol)

37. 4-Methyl-2-oxopentanoate decarboxylase, EC 4.1.1.1
   H+ + 4MOP => CO2 + 3-Methylbutanal  (cytosol)